# Riboflavin metabolism - Enterobacter sp. ODB01
KEGG pathway end00740
Organism: Enterobacter sp. ODB01 (Prokaryotes > Bacteria > Enterobacteria > Enterobacter)
Projected from a reference pathway through KEGG orthologs, so not all of it need apply to this organism.
Class: Metabolism > Metabolism of cofactors and vitamins

## Riboflavin biosynthesis, plants and bacteria, GTP => riboflavin/FMN/FAD (module M00125, partly present)
(1) GTP => 2,5-Diamino-6-(5-phospho-D-ribosylamino)pyrimidin-4(3H)-one. GTP + 4 H2O <=> Formate + 2,5-Diamino-6-(5-phospho-D-ribosylamino)pyrimidin-4(3H)-one + 2 Orthophosphate (R00425, EC 3.5.4.25). Catalysed by GTP cyclohydrolase II: ribA (A4308_16725).
(2) 2,5-Diamino-6-(5-phospho-D-ribosylamino)pyrimidin-4(3H)-one => 5-Amino-6-(5'-phosphoribosylamino)uracil. 2,5-Diamino-6-(5-phospho-D-ribosylamino)pyrimidin-4(3H)-one + H2O <=> 5-Amino-6-(5'-phosphoribosylamino)uracil + Ammonia (R03459, EC 3.5.4.26). Catalysed by diaminohydroxyphosphoribosylaminopyrimidine deaminase / 5-amino-6-(5-phosphoribosylamino)uracil reductase: ribD (A4308_08815).
(3) 5-Amino-6-(5'-phosphoribosylamino)uracil => 5-Amino-6-(5'-phospho-D-ribitylamino)uracil. 5-Amino-6-(5'-phospho-D-ribitylamino)uracil + NADP+ <=> 5-Amino-6-(5'-phosphoribosylamino)uracil + NADPH + H+ (R03458, EC 1.1.1.193). Catalysed by diaminohydroxyphosphoribosylaminopyrimidine deaminase / 5-amino-6-(5-phosphoribosylamino)uracil reductase: ribD.
(4) 5-Amino-6-(5'-phospho-D-ribitylamino)uracil => 5-Amino-6-(1-D-ribitylamino)uracil. 5-Amino-6-(5'-phospho-D-ribitylamino)uracil + H2O <=> 5-Amino-6-(1-D-ribitylamino)uracil + Orthophosphate (R07280, EC 3.1.3.104). Catalysed by FMN hydrolase / 5-amino-6-(5-phospho-D-ribitylamino)uracil phosphatase: A4308_11085; FMN hydrolase / 5-amino-6-(5-phospho-D-ribitylamino)uracil phosphatase: A4308_06225.
(5) New starting compound: D-Ribulose 5-phosphate => L-3,4-Dihydroxybutan-2-one 4-phosphate. D-Ribulose 5-phosphate <=> L-3,4-Dihydroxybutan-2-one 4-phosphate + Formate (R07281, EC 4.1.99.12). Catalysed by 3,4-dihydroxy 2-butanone 4-phosphate synthase: ribB (A4308_03665).
(6) 5-Amino-6-(1-D-ribitylamino)uracil + L-3,4-Dihydroxybutan-2-one 4-phosphate => 6,7-Dimethyl-8-(D-ribityl)lumazine. 5-Amino-6-(1-D-ribitylamino)uracil + L-3,4-Dihydroxybutan-2-one 4-phosphate <=> 6,7-Dimethyl-8-(D-ribityl)lumazine + 2 H2O + Orthophosphate (R04457, EC 2.5.1.78). Catalysed by 6,7-dimethyl-8-ribityllumazine synthase: ribH (A4308_08820).
(7) 6,7-Dimethyl-8-(D-ribityl)lumazine => Riboflavin. 2 6,7-Dimethyl-8-(D-ribityl)lumazine <=> Riboflavin + 5-Amino-6-(1-D-ribitylamino)uracil (R00066, EC 2.5.1.9). Catalysed by riboflavin synthase: A4308_14195.
(8) Riboflavin => FMN. Reaction R00549. No gene is listed for this step.
(9) FMN => FAD. Reaction R00161. No gene is listed for this step.

## Further reactions
* FMN => Riboflavin. FMN + H2O <=> Riboflavin + Orthophosphate (R00548, EC 3.1.3.102, 3.1.3.2). Catalysed by acid phosphatase (class B): aphA (A4308_01260); FMN hydrolase / 5-amino-6-(5-phospho-D-ribitylamino)uracil phosphatase: A4308_11085; FMN hydrolase / 5-amino-6-(5-phospho-D-ribitylamino)uracil phosphatase: A4308_06225.
* Riboflavin => Reduced riboflavin. Reduced riboflavin + NADP+ <=> Riboflavin + NADPH + H+ (R05707, EC 1.5.1.41). Catalysed by NAD(P)H-flavin reductase: fre (A4308_06055).
* FMN => Reduced FMN. Reduced FMN + NAD+ <=> FMN + NADH + H+ (R05705, EC 1.5.1.41). Catalysed by NAD(P)H-flavin reductase: fre.
* Dimethylallyl phosphate + Reduced FMN => Prenylated FMNH2. Dimethylallyl phosphate + Reduced FMN <=> Prenylated FMNH2 + Orthophosphate (R11225, EC 2.5.1.129). Catalysed by flavin prenyltransferase: A4308_02390, A4308_20295.
* FMN => Reduced FMN. Reduced FMN + NADP+ <=> FMN + NADPH + H+ (R05706, EC 1.5.1.38). Catalysed by FMN reductase: A4308_11885.
* Riboflavin => Reduced riboflavin. Reduced riboflavin + NAD+ <=> Riboflavin + NADH + H+ (R09750, EC 1.5.1.41). Catalysed by NAD(P)H-flavin reductase: fre.
* Dimethylallyl diphosphate => Dimethylallyl phosphate. Dimethylallyl diphosphate + H2O <=> Dimethylallyl phosphate + Orthophosphate (R12896, EC 3.6.1.-). Catalysed by ADP-ribose diphosphatase: nudF (A4308_03620); phosphatase NudJ: A4308_13490.
* Prenol => Dimethylallyl phosphate. Prenol + ATP <=> Dimethylallyl phosphate + ADP (R12897, EC 2.7.1.-). Catalysed by hydroxyethylthiazole kinase: A4308_19515.
